# Cardiolipin Biosynthesis CL(i-14:0/a-15:0/a-21:0/a-15:0) (SMP0061230, PW062181)

Organism: Homo sapiens
Category: Disease

## Description
Cardiolipin (CL) is an important component of the inner mitochondrial membrane where it constitutes about 20% of the total lipid composition. It is essential for the optimal function of numerous enzymes that are involved in mitochondrial energy metabolism. (Wikipedia) Cardiolipin biosynthesis occurs mainly in the mitochondria, but there also exists an alternative synthesis route for CDP-diacylglycerol that takes place in the endoplasmic reticulum. This second route may supplement this pathway. All membrane-localized enzymes are coloured dark green in the image. First, dihydroxyacetone phosphate (or glycerone phosphate) from glycolysis is used by the cytosolic enzyme glycerol-3-phosphate dehydrogenase [NAD(+)] to synthesize sn-glycerol 3-phosphate. Second, the mitochondrial outer membrane enzyme glycerol-3-phosphate acyltransferase esterifies an acyl-group to the sn-1 position of sn-glycerol 3-phosphate to form 1-acyl-sn-glycerol 3-phosphate (lysophosphatidic acid or LPA). Third, the enzyme 1-acyl-sn-glycerol-3-phosphate acyltransferase converts LPA into phosphatidic acid (PA or 1,2-diacyl-sn-glycerol 3-phosphate) by esterifying an acyl-group to the sn-2 position of the glycerol backbone. PA is then transferred to the inner mitochondrial membrane to continue cardiolipin synthesis. Fourth, magnesium-dependent phosphatidate cytidylyltransferase catalyzes the conversion of PA into CDP-diacylglycerol. Fifth, CDP-diacylglycerol--glycerol-3-phosphate 3-phosphatidyltransferase synthesizes phosphatidylglycerophosphate (PGP). Sixth, phosphatidylglycerophosphatase and protein-tyrosine phosphatase dephosphorylates PGP to form phosphatidylglycerol (PG). Last, cardiolipin synthase catalyzes the synthesis of cardiolipin by transferring a phosphatidyl group from a second CDP-diacylglycerol to PG. It requires a divalent metal cation cofactor. Newly synthesized cardiolipins undergo remodeling, a process carried out by the enzyme tafazzin. A mutated tafazzin gene disrupts this post-synthetic remodeling and causes Barth syndrome (BTHS), an X-linked human disease (PMID: 16973164). BTHS patients seem to lack acyl specificity and consequently, many potential cardiolipin species can exist (PMID: 16226238).

## Steps
1. NADH + Dihydroxyacetone phosphate + Hydrogen Ion => NAD + Glycerol 3-phosphate; enzyme: Glycerol-3-phosphate dehydrogenase [NAD(+)], cytoplasmic (GPD1)
2. Isotetradecanoyl-CoA + Glycerol 3-phosphate => Coenzyme A + LPA(i-14:0/0:0); enzyme: Glycerol-3-phosphate acyltransferase 1, mitochondrial (GPAM)
3. LPA(i-14:0/0:0) + Anteisopentadecanoyl-CoA => Coenzyme A + PA(i-14:0/a-15:0); enzyme: 1-acyl-sn-glycerol-3-phosphate acyltransferase epsilon (AGPAT5)
4. Cytidine triphosphate + PA(i-14:0/a-15:0) => CDP-DG(i-14:0/a-15:0) + Pyrophosphate; enzyme: Phosphatidate cytidylyltransferase 2 (CDS2); EC 2.7.7.41
5. CDP-DG(i-14:0/a-15:0) + Glycerol 3-phosphate => Cytidine monophosphate + PGP(i-14:0/a-15:0); enzyme: CDP-diacylglycerol--glycerol-3-phosphate 3-phosphatidyltransferase, mitochondrial (PGS1); EC 2.7.8.5
6. Water + PGP(i-14:0/a-15:0) => PG(i-14:0/a-15:0) + Phosphate; enzyme: Phosphatidylglycerophosphatase and protein-tyrosine phosphatase 1 (PTPMT1)
7. CDP-DG(a-21:0/a-15:0) + PG(i-14:0/a-15:0) => Cytidine monophosphate + CL(i-14:0/a-15:0/a-21:0/a-15:0); enzyme: Cardiolipin synthase (CRLS1)

## Linked pathways
Glycolysis via Dihydroxyacetone phosphate

## Proteins
Phosphatidate cytidylyltransferase 2 (CDS2, O95674); Cardiolipin synthase (CRLS1, Q9UJA2); CDP-diacylglycerol--glycerol-3-phosphate 3-phosphatidyltransferase, mitochondrial (PGS1, Q32NB8); Glycerol-3-phosphate acyltransferase 1, mitochondrial (GPAM, Q9HCL2); Glycerol-3-phosphate dehydrogenase [NAD(+)], cytoplasmic (GPD1, P21695); Phosphatidylglycerophosphatase and protein-tyrosine phosphatase 1 (PTPMT1, Q8WUK0); 1-acyl-sn-glycerol-3-phosphate acyltransferase epsilon (AGPAT5, Q9NUQ2)

## Metabolites
Anteisopentadecanoyl-CoA; CDP-DG(a-21:0/a-15:0); CDP-DG(i-14:0/a-15:0); CL(i-14:0/a-15:0/a-21:0/a-15:0); Coenzyme A; Cytidine monophosphate; Cytidine triphosphate; Dihydroxyacetone phosphate; Glycerol 3-phosphate; Hydrogen Ion; Isotetradecanoyl-CoA; LPA(i-14:0/0:0); NAD; NADH; PA(i-14:0/a-15:0); PG(i-14:0/a-15:0); PGP(i-14:0/a-15:0); Phosphate; Pyrophosphate; Water

## References
PMID 16678169, PMID 21173190, PMID 22409430, PMID 18238778, PMID 16460752, PMID 24549054, PMID 7772607, PMID 14702039, PMID 17974005